A KEGG organism pathway
Organism: Aeromonas sp. 1805 (Prokaryotes > Bacteria > other Gammaproteobacteria > Aeromonas)
Derived from the reference map by orthology, which does not show that the pathway is active here.

Genes
  E5E96_13200: peptidyl-prolyl cis-trans isomerase [K03767; EC 5.2.1.8]

The pathway described above: Viral life cycle - HIV-1 - Aeromonas sp. 1805
KEGG pathway aerz03250
Class: Genetic Information Processing > Information processing in viruses
